Model Exported from COBRA Toolbox (emilpaulitz/PCM): Water-water cycle (part 1 of 19)
Organism: an organism or community that the file does not name
8 reactions and 61 genes.

- NADH + H+, proton + 2 Monodehydroascorbate -> NAD+ + 2 Ascorbate in the chloroplast. NADH:monodehydroascorbate oxidoreductase (EC 1.6.5.4), encoded by ATTaz_0_1G55990.
- Hydrogen peroxide + Ascorbate -> 2 H2O, water + Dehydroascorbate in the chloroplast. L-ascorbate:hydrogen-peroxide oxidoreductase (EC 1.11.1.11), encoded by ATTaz_0_1G68650 or ATTaz_0_4G16120.
- 2 H2O, water [chloroplast] + 4 H+, proton [chloroplast] + 4 Photon [chloroplast] + 2 Plastoquinone-9 [chloroplast] -> O2, oxygen [chloroplast] + 2 Plastoquinol-9 [chloroplast] + 4 H+, proton [thylakoidLumen]. photosystem II (EC 1.10.3.9), encoded by (ATTaz_0_CG10250 and ATTaz_0_CG10360 and ATTaz_0_CG10990 and ATTaz_0_CG11080 and ATTaz_0_CG11200 and ATTaz_0_1G42060 and ATTaz_0_1G59500 and ATTaz_0_1G70150 and ATTaz_0_2G13910 and ATTaz_0_2G29660 and ATTaz_0_2G29860 and ATTaz_0_3G30370 and ATTaz_0_4G28460 and ATTaz_0_5G64940 and AtCg00070 and AtCg00080 and AtCg00220 and AtCg00300 and AtCg00550 and AtCg00560 and AtCg00570 and AtCg00580 and AtCg00690 and AtCg00700) or (ATTaz_0_CG10310 and ATTaz_0_CG10360 and ATTaz_0_CG10990 and ATTaz_0_CG11000 and ATTaz_0_CG11200 and ATTaz_0_1G42060 and ATTaz_0_1G59500 and ATTaz_0_1G70150 and ATTaz_0_2G13910 and ATTaz_0_2G29660 and ATTaz_0_2G29860 and ATTaz_0_3G30370 and ATTaz_0_4G28460 and ATTaz_0_5G64940 and AtCg00070 and AtCg00080 and AtCg00220 and AtCg00300 and AtCg00550 and AtCg00560 and AtCg00570 and AtCg00580 and AtCg00690 and AtCg00700) or (ATTaz_0_CG10310 and ATTaz_0_CG10360 and ATTaz_0_CG10850 and ATTaz_0_CG11080 and ATTaz_0_CG11200 and ATTaz_0_1G42060 and ATTaz_0_1G59500 and ATTaz_0_1G70150 and ATTaz_0_2G13910 and ATTaz_0_2G29660 and ATTaz_0_2G29860 and ATTaz_0_3G30370 and ATTaz_0_4G28460 and ATTaz_0_5G64940 and AtCg00070 and AtCg00080 and AtCg00220 and AtCg00300 and AtCg00550 and AtCg00560 and AtCg00570 and AtCg00580 and AtCg00690 and AtCg00700) or (ATTaz_0_CG10250 and ATTaz_0_CG10360 and ATTaz_0_CG10990 and ATTaz_0_CG11000 and ATTaz_0_CG11200 and ATTaz_0_1G42060 and ATTaz_0_1G59500 and ATTaz_0_1G70150 and ATTaz_0_2G13910 and ATTaz_0_2G29660 and ATTaz_0_2G29860 and ATTaz_0_3G30370 and ATTaz_0_4G28460 and ATTaz_0_5G64940 and AtCg00070 and AtCg00080 and AtCg00220 and AtCg00300 and AtCg00550 and AtCg00560 and AtCg00570 and AtCg00580 and AtCg00690 and AtCg00700) or (ATTaz_0_CG10250 and ATTaz_0_CG10360 and ATTaz_0_CG10850 and ATTaz_0_CG11080 and ATTaz_0_CG11200 and ATTaz_0_1G42060 and ATTaz_0_1G59500 and ATTaz_0_1G70150 and ATTaz_0_2G13910 and ATTaz_0_2G29660 and ATTaz_0_2G29860 and ATTaz_0_3G30370 and ATTaz_0_4G28460 and ATTaz_0_5G64940 and AtCg00070 and AtCg00080 and AtCg00220 and AtCg00300 and AtCg00550 and AtCg00560 and AtCg00570 and AtCg00580 and AtCg00690 and AtCg00700) or (ATTaz_0_CG10310 and ATTaz_0_CG10360 and ATTaz_0_CG10860 and ATTaz_0_CG10990 and ATTaz_0_CG11200 and ATTaz_0_1G42060 and ATTaz_0_1G59500 and ATTaz_0_1G70150 and ATTaz_0_2G13910 and ATTaz_0_2G29660 and ATTaz_0_2G29860 and ATTaz_0_3G30370 and ATTaz_0_4G28460 and ATTaz_0_5G64940 and AtCg00070 and AtCg00080 and AtCg00220 and AtCg00300 and AtCg00550 and AtCg00560 and AtCg00570 and AtCg00580 and AtCg00690 and AtCg00700) or (ATTaz_0_CG10310 and ATTaz_0_CG10360 and ATTaz_0_CG10850 and ATTaz_0_CG11000 and ATTaz_0_CG11200 and ATTaz_0_1G42060 and ATTaz_0_1G59500 and ATTaz_0_1G70150 and ATTaz_0_2G13910 and ATTaz_0_2G29660 and ATTaz_0_2G29860 and ATTaz_0_3G30370 and ATTaz_0_4G28460 and ATTaz_0_5G64940 and AtCg00070 and AtCg00080 and AtCg00220 and AtCg00300 and AtCg00550 and AtCg00560 and AtCg00570 and AtCg00580 and AtCg00690 and AtCg00700) or (ATTaz_0_CG10250 and ATTaz_0_CG10360 and ATTaz_0_CG10860 and ATTaz_0_CG10990 and ATTaz_0_CG11200 and ATTaz_0_1G42060 and ATTaz_0_1G59500 and ATTaz_0_1G70150 and ATTaz_0_2G13910 and ATTaz_0_2G29660 and ATTaz_0_2G29860 and ATTaz_0_3G30370 and ATTaz_0_4G28460 and ATTaz_0_5G64940 and AtCg00070 and AtCg00080 and AtCg00220 and AtCg00300 and AtCg00550 and AtCg00560 and AtCg00570 and AtCg00580 and AtCg00690 and AtCg00700) or (ATTaz_0_CG10250 and ATTaz_0_CG10360 and ATTaz_0_CG10850 and ATTaz_0_CG11000 and ATTaz_0_CG11200 and ATTaz_0_1G42060 and ATTaz_0_1G59500 and ATTaz_0_1G70150 and ATTaz_0_2G13910 and ATTaz_0_2G29660 and ATTaz_0_2G29860 and ATTaz_0_3G30370 and ATTaz_0_4G28460 and ATTaz_0_5G64940 and AtCg00070 and AtCg00080 and AtCg00220 and AtCg00300 and AtCg00550 and AtCg00560 and AtCg00570 and AtCg00580 and AtCg00690 and AtCg00700) or (ATTaz_0_CG10310 and ATTaz_0_CG10360 and ATTaz_0_CG10700 and ATTaz_0_CG11080 and ATTaz_0_CG11200 and ATTaz_0_1G42060 and ATTaz_0_1G59500 and ATTaz_0_1G70150 and ATTaz_0_2G13910 and ATTaz_0_2G29660 and ATTaz_0_2G29860 and ATTaz_0_3G30370 and ATTaz_0_4G28460 and ATTaz_0_5G64940 and AtCg00070 and AtCg00080 and AtCg00220 and AtCg00300 and AtCg00550 and AtCg00560 and AtCg00570 and AtCg00580 and AtCg00690 and AtCg00700) or (ATTaz_0_CG10250 and ATTaz_0_CG10360 and ATTaz_0_CG10700 and ATTaz_0_CG11080 and ATTaz_0_CG11200 and ATTaz_0_1G42060 and ATTaz_0_1G59500 and ATTaz_0_1G70150 and ATTaz_0_2G13910 and ATTaz_0_2G29660 and ATTaz_0_2G29860 and ATTaz_0_3G30370 and ATTaz_0_4G28460 and ATTaz_0_5G64940 and AtCg00070 and AtCg00080 and AtCg00220 and AtCg00300 and AtCg00550 and AtCg00560 and AtCg00570 and AtCg00580 and AtCg00690 and AtCg00700) or (ATTaz_0_CG10310 and ATTaz_0_CG10360 and ATTaz_0_CG10850 and ATTaz_0_CG10860 and ATTaz_0_CG11200 and ATTaz_0_1G42060 and ATTaz_0_1G59500 and ATTaz_0_1G70150 and ATTaz_0_2G13910 and ATTaz_0_2G29660 and ATTaz_0_2G29860 and ATTaz_0_3G30370 and ATTaz_0_4G28460 and ATTaz_0_5G64940 and AtCg00070 and AtCg00080 and AtCg00220 and AtCg00300 and AtCg00550 and AtCg00560 and AtCg00570 and AtCg00580 and AtCg00690 and AtCg00700) or (ATTaz_0_CG10310 and ATTaz_0_CG10360 and ATTaz_0_CG10710 and ATTaz_0_CG10990 and ATTaz_0_CG11200 and ATTaz_0_1G42060 and ATTaz_0_1G59500 and ATTaz_0_1G70150 and ATTaz_0_2G13910 and ATTaz_0_2G29660 and ATTaz_0_2G29860 and ATTaz_0_3G30370 and ATTaz_0_4G28460 and ATTaz_0_5G64940 and AtCg00070 and AtCg00080 and AtCg00220 and AtCg00300 and AtCg00550 and AtCg00560 and AtCg00570 and AtCg00580 and AtCg00690 and AtCg00700) or (ATTaz_0_CG10310 and ATTaz_0_CG10360 and ATTaz_0_CG10700 and ATTaz_0_CG11000 and ATTaz_0_CG11200 and ATTaz_0_1G42060 and ATTaz_0_1G59500 and ATTaz_0_1G70150 and ATTaz_0_2G13910 and ATTaz_0_2G29660 and ATTaz_0_2G29860 and ATTaz_0_3G30370 and ATTaz_0_4G28460 and ATTaz_0_5G64940 and AtCg00070 and AtCg00080 and AtCg00220 and AtCg00300 and AtCg00550 and AtCg00560 and AtCg00570 and AtCg00580 and AtCg00690 and AtCg00700) or (ATTaz_0_CG10250 and ATTaz_0_CG10360 and ATTaz_0_CG10850 and ATTaz_0_CG10860 and ATTaz_0_CG11200 and ATTaz_0_1G42060 and ATTaz_0_1G59500 and ATTaz_0_1G70150 and ATTaz_0_2G13910 and ATTaz_0_2G29660 and ATTaz_0_2G29860 and ATTaz_0_3G30370 and ATTaz_0_4G28460 and ATTaz_0_5G64940 and AtCg00070 and AtCg00080 and AtCg00220 and AtCg00300 and AtCg00550 and AtCg00560 and AtCg00570 and AtCg00580 and AtCg00690 and AtCg00700) or (ATTaz_0_CG10310 and ATTaz_0_CG10360 and ATTaz_0_CG10560 and ATTaz_0_CG11080 and ATTaz_0_CG11200 and ATTaz_0_1G42060 and ATTaz_0_1G59500 and ATTaz_0_1G70150 and ATTaz_0_2G13910 and ATTaz_0_2G29660 and ATTaz_0_2G29860 and ATTaz_0_3G30370 and ATTaz_0_4G28460 and ATTaz_0_5G64940 and AtCg00070 and AtCg00080 and AtCg00220 and AtCg00300 and AtCg00550 and AtCg00560 and AtCg00570 and AtCg00580 and AtCg00690 and AtCg00700) or (ATTaz_0_CG10250 and ATTaz_0_CG10360 and ATTaz_0_CG10710 and ATTaz_0_CG10990 and ATTaz_0_CG11200 and ATTaz_0_1G42060 and ATTaz_0_1G59500 and ATTaz_0_1G70150 and ATTaz_0_2G13910 and ATTaz_0_2G29660 and ATTaz_0_2G29860 and ATTaz_0_3G30370 and ATTaz_0_4G28460 and ATTaz_0_5G64940 and AtCg00070 and AtCg00080 and AtCg00220 and AtCg00300 and AtCg00550 and AtCg00560 and AtCg00570 and AtCg00580 and AtCg00690 and AtCg00700) or (ATTaz_0_CG10250 and ATTaz_0_CG10360 and ATTaz_0_CG10700 and ATTaz_0_CG11000 and ATTaz_0_CG11200 and ATTaz_0_1G42060 and ATTaz_0_1G59500 and ATTaz_0_1G70150 and ATTaz_0_2G13910 and ATTaz_0_2G29660 and ATTaz_0_2G29860 and ATTaz_0_3G30370 and ATTaz_0_4G28460 and ATTaz_0_5G64940 and AtCg00070 and AtCg00080 and AtCg00220 and AtCg00300 and AtCg00550 and AtCg00560 and AtCg00570 and AtCg00580 and AtCg00690 and AtCg00700) or (ATTaz_0_CG10250 and ATTaz_0_CG10360 and ATTaz_0_CG10560 and ATTaz_0_CG11080 and ATTaz_0_CG11200 and ATTaz_0_1G42060 and ATTaz_0_1G59500 and ATTaz_0_1G70150 and ATTaz_0_2G13910 and ATTaz_0_2G29660 and ATTaz_0_2G29860 and ATTaz_0_3G30370 and ATTaz_0_4G28460 and ATTaz_0_5G64940 and AtCg00070 and AtCg00080 and AtCg00220 and AtCg00300 and AtCg00550 and AtCg00560 and AtCg00570 and AtCg00580 and AtCg00690 and AtCg00700) or (ATTaz_0_CG10310 and ATTaz_0_CG10360 and ATTaz_0_CG10710 and ATTaz_0_CG10850 and ATTaz_0_CG11200 and ATTaz_0_1G42060 and ATTaz_0_1G59500 and ATTaz_0_1G70150 and ATTaz_0_2G13910 and ATTaz_0_2G29660 and ATTaz_0_2G29860 and ATTaz_0_3G30370 and ATTaz_0_4G28460 and ATTaz_0_5G64940 and AtCg00070 and AtCg00080 and AtCg00220 and AtCg00300 and AtCg00550 and AtCg00560 and AtCg00570 and AtCg00580 and AtCg00690 and AtCg00700) or (ATTaz_0_CG10310 and ATTaz_0_CG10360 and ATTaz_0_CG10700 and ATTaz_0_CG10860 and ATTaz_0_CG11200 and ATTaz_0_1G42060 and ATTaz_0_1G59500 and ATTaz_0_1G70150 and ATTaz_0_2G13910 and ATTaz_0_2G29660 and ATTaz_0_2G29860 and ATTaz_0_3G30370 and ATTaz_0_4G28460 and ATTaz_0_5G64940 and AtCg00070 and AtCg00080 and AtCg00220 and AtCg00300 and AtCg00550 and AtCg00560 and AtCg00570 and AtCg00580 and AtCg00690 and AtCg00700) or (ATTaz_0_CG10310 and ATTaz_0_CG10360 and ATTaz_0_CG10570 and ATTaz_0_CG10990 and ATTaz_0_CG11200 and ATTaz_0_1G42060 and ATTaz_0_1G59500 and ATTaz_0_1G70150 and ATTaz_0_2G13910 and ATTaz_0_2G29660 and ATTaz_0_2G29860 and ATTaz_0_3G30370 and ATTaz_0_4G28460 and ATTaz_0_5G64940 and AtCg00070 and AtCg00080 and AtCg00220 and AtCg00300 and AtCg00550 and AtCg00560 and AtCg00570 and AtCg00580 and AtCg00690 and AtCg00700) or (ATTaz_0_CG10310 and ATTaz_0_CG10360 and ATTaz_0_CG10560 and ATTaz_0_CG11000 and ATTaz_0_CG11200 and ATTaz_0_1G42060 and ATTaz_0_1G59500 and ATTaz_0_1G70150 and ATTaz_0_2G13910 and ATTaz_0_2G29660 and ATTaz_0_2G29860 and ATTaz_0_3G30370 and ATTaz_0_4G28460 and ATTaz_0_5G64940 and AtCg00070 and AtCg00080 and AtCg00220 and AtCg00300 and AtCg00550 and AtCg00560 and AtCg00570 and AtCg00580 and AtCg00690 and AtCg00700) or (ATTaz_0_CG10250 and ATTaz_0_CG10360 and ATTaz_0_CG10710 and ATTaz_0_CG10850 and ATTaz_0_CG11200 and ATTaz_0_1G42060 and ATTaz_0_1G59500 and ATTaz_0_1G70150 and ATTaz_0_2G13910 and ATTaz_0_2G29660 and ATTaz_0_2G29860 and ATTaz_0_3G30370 and ATTaz_0_4G28460 and ATTaz_0_5G64940 and AtCg00070 and AtCg00080 and AtCg00220 and AtCg00300 and AtCg00550 and AtCg00560 and AtCg00570 and AtCg00580 and AtCg00690 and AtCg00700) or (ATTaz_0_CG10250 and ATTaz_0_CG10360 and ATTaz_0_CG10700 and ATTaz_0_CG10860 and ATTaz_0_CG11200 and ATTaz_0_1G42060 and ATTaz_0_1G59500 and ATTaz_0_1G70150 and ATTaz_0_2G13910 and ATTaz_0_2G29660 and ATTaz_0_2G29860 and ATTaz_0_3G30370 and ATTaz_0_4G28460 and ATTaz_0_5G64940 and AtCg00070 and AtCg00080 and AtCg00220 and AtCg00300 and AtCg00550 and AtCg00560 and AtCg00570 and AtCg00580 and AtCg00690 and AtCg00700) or (ATTaz_0_CG10250 and ATTaz_0_CG10360 and ATTaz_0_CG10570 and ATTaz_0_CG10990 and ATTaz_0_CG11200 and ATTaz_0_1G42060 and ATTaz_0_1G59500 and ATTaz_0_1G70150 and ATTaz_0_2G13910 and ATTaz_0_2G29660 and ATTaz_0_2G29860 and ATTaz_0_3G30370 and ATTaz_0_4G28460 and ATTaz_0_5G64940 and AtCg00070 and AtCg00080 and AtCg00220 and AtCg00300 and AtCg00550 and AtCg00560 and AtCg00570 and AtCg00580 and AtCg00690 and AtCg00700) or (ATTaz_0_CG10250 and ATTaz_0_CG10360 and ATTaz_0_CG10560 and ATTaz_0_CG11000 and ATTaz_0_CG11200 and ATTaz_0_1G42060 and ATTaz_0_1G59500 and ATTaz_0_1G70150 and ATTaz_0_2G13910 and ATTaz_0_2G29660 and ATTaz_0_2G29860 and ATTaz_0_3G30370 and ATTaz_0_4G28460 and ATTaz_0_5G64940 and AtCg00070 and AtCg00080 and AtCg00220 and AtCg00300 and AtCg00550 and AtCg00560 and AtCg00570 and AtCg00580 and AtCg00690 and AtCg00700) or (ATTaz_0_CG10310 and ATTaz_0_CG10360 and ATTaz_0_CG10570 and ATTaz_0_CG10850 and ATTaz_0_CG11200 and ATTaz_0_1G42060 and ATTaz_0_1G59500 and ATTaz_0_1G70150 and ATTaz_0_2G13910 and ATTaz_0_2G29660 and ATTaz_0_2G29860 and ATTaz_0_3G30370 and ATTaz_0_4G28460 and ATTaz_0_5G64940 and AtCg00070 and AtCg00080 and AtCg00220 and AtCg00300 and AtCg00550 and AtCg00560 and AtCg00570 and AtCg00580 and AtCg00690 and AtCg00700) or (ATTaz_0_CG10310 and ATTaz_0_CG10360 and ATTaz_0_CG10560 and ATTaz_0_CG10860 and ATTaz_0_CG11200 and ATTaz_0_1G42060 and ATTaz_0_1G59500 and ATTaz_0_1G70150 and ATTaz_0_2G13910 and ATTaz_0_2G29660 and ATTaz_0_2G29860 and ATTaz_0_3G30370 and ATTaz_0_4G28460 and ATTaz_0_5G64940 and AtCg00070 and AtCg00080 and AtCg00220 and AtCg00300 and AtCg00550 and AtCg00560 and AtCg00570 and AtCg00580 and AtCg00690 and AtCg00700) or (ATTaz_0_CG10310 and ATTaz_0_CG10360 and ATTaz_0_CG10700 and ATTaz_0_CG10710 and ATTaz_0_CG11200 and ATTaz_0_1G42060 and ATTaz_0_1G59500 and ATTaz_0_1G70150 and ATTaz_0_2G13910 and ATTaz_0_2G29660 and ATTaz_0_2G29860 and ATTaz_0_3G30370 and ATTaz_0_4G28460 and ATTaz_0_5G64940 and AtCg00070 and AtCg00080 and AtCg00220 and AtCg00300 and AtCg00550 and AtCg00560 and AtCg00570 and AtCg00580 and AtCg00690 and AtCg00700) or (ATTaz_0_CG10250 and ATTaz_0_CG10360 and ATTaz_0_CG10570 and ATTaz_0_CG10850 and ATTaz_0_CG11200 and ATTaz_0_1G42060 and ATTaz_0_1G59500 and ATTaz_0_1G70150 and ATTaz_0_2G13910 and ATTaz_0_2G29660 and ATTaz_0_2G29860 and ATTaz_0_3G30370 and ATTaz_0_4G28460 and ATTaz_0_5G64940 and AtCg00070 and AtCg00080 and AtCg00220 and AtCg00300 and AtCg00550 and AtCg00560 and AtCg00570 and AtCg00580 and AtCg00690 and AtCg00700) or (ATTaz_0_CG10250 and ATTaz_0_CG10360 and ATTaz_0_CG10560 and ATTaz_0_CG10860 and ATTaz_0_CG11200 and ATTaz_0_1G42060 and ATTaz_0_1G59500 and ATTaz_0_1G70150 and ATTaz_0_2G13910 and ATTaz_0_2G29660 and ATTaz_0_2G29860 and ATTaz_0_3G30370 and ATTaz_0_4G28460 and ATTaz_0_5G64940 and AtCg00070 and AtCg00080 and AtCg00220 and AtCg00300 and AtCg00550 and AtCg00560 and AtCg00570 and AtCg00580 and AtCg00690 and AtCg00700) or (ATTaz_0_CG10250 and ATTaz_0_CG10360 and ATTaz_0_CG10700 and ATTaz_0_CG10710 and ATTaz_0_CG11200 and ATTaz_0_1G42060 and ATTaz_0_1G59500 and ATTaz_0_1G70150 and ATTaz_0_2G13910 and ATTaz_0_2G29660 and ATTaz_0_2G29860 and ATTaz_0_3G30370 and ATTaz_0_4G28460 and ATTaz_0_5G64940 and AtCg00070 and AtCg00080 and AtCg00220 and AtCg00300 and AtCg00550 and AtCg00560 and AtCg00570 and AtCg00580 and AtCg00690 and AtCg00700) or (ATTaz_0_CG10310 and ATTaz_0_CG10360 and ATTaz_0_CG10570 and ATTaz_0_CG10700 and ATTaz_0_CG11200 and ATTaz_0_1G42060 and ATTaz_0_1G59500 and ATTaz_0_1G70150 and ATTaz_0_2G13910 and ATTaz_0_2G29660 and ATTaz_0_2G29860 and ATTaz_0_3G30370 and ATTaz_0_4G28460 and ATTaz_0_5G64940 and AtCg00070 and AtCg00080 and AtCg00220 and AtCg00300 and AtCg00550 and AtCg00560 and AtCg00570 and AtCg00580 and AtCg00690 and AtCg00700) or (ATTaz_0_CG10310 and ATTaz_0_CG10360 and ATTaz_0_CG10560 and ATTaz_0_CG10710 and ATTaz_0_CG11200 and ATTaz_0_1G42060 and ATTaz_0_1G59500 and ATTaz_0_1G70150 and ATTaz_0_2G13910 and ATTaz_0_2G29660 and ATTaz_0_2G29860 and ATTaz_0_3G30370 and ATTaz_0_4G28460 and ATTaz_0_5G64940 and AtCg00070 and AtCg00080 and AtCg00220 and AtCg00300 and AtCg00550 and AtCg00560 and AtCg00570 and AtCg00580 and AtCg00690 and AtCg00700) or (ATTaz_0_CG10250 and ATTaz_0_CG10360 and ATTaz_0_CG10570 and ATTaz_0_CG10700 and ATTaz_0_CG11200 and ATTaz_0_1G42060 and ATTaz_0_1G59500 and ATTaz_0_1G70150 and ATTaz_0_2G13910 and ATTaz_0_2G29660 and ATTaz_0_2G29860 and ATTaz_0_3G30370 and ATTaz_0_4G28460 and ATTaz_0_5G64940 and AtCg00070 and AtCg00080 and AtCg00220 and AtCg00300 and AtCg00550 and AtCg00560 and AtCg00570 and AtCg00580 and AtCg00690 and AtCg00700) or (ATTaz_0_CG10250 and ATTaz_0_CG10360 and ATTaz_0_CG10560 and ATTaz_0_CG10710 and ATTaz_0_CG11200 and ATTaz_0_1G42060 and ATTaz_0_1G59500 and ATTaz_0_1G70150 and ATTaz_0_2G13910 and ATTaz_0_2G29660 and ATTaz_0_2G29860 and ATTaz_0_3G30370 and ATTaz_0_4G28460 and ATTaz_0_5G64940 and AtCg00070 and AtCg00080 and AtCg00220 and AtCg00300 and AtCg00550 and AtCg00560 and AtCg00570 and AtCg00580 and AtCg00690 and AtCg00700) or (ATTaz_0_CG10310 and ATTaz_0_CG10360 and ATTaz_0_CG10560 and ATTaz_0_CG10570 and ATTaz_0_CG11200 and ATTaz_0_1G42060 and ATTaz_0_1G59500 and ATTaz_0_1G70150 and ATTaz_0_2G13910 and ATTaz_0_2G29660 and ATTaz_0_2G29860 and ATTaz_0_3G30370 and ATTaz_0_4G28460 and ATTaz_0_5G64940 and AtCg00070 and AtCg00080 and AtCg00220 and AtCg00300 and AtCg00550 and AtCg00560 and AtCg00570 and AtCg00580 and AtCg00690 and AtCg00700) or (ATTaz_0_CG10250 and ATTaz_0_CG10360 and ATTaz_0_CG10560 and ATTaz_0_CG10570 and ATTaz_0_CG11200 and ATTaz_0_1G42060 and ATTaz_0_1G59500 and ATTaz_0_1G70150 and ATTaz_0_2G13910 and ATTaz_0_2G29660 and ATTaz_0_2G29860 and ATTaz_0_3G30370 and ATTaz_0_4G28460 and ATTaz_0_5G64940 and AtCg00070 and AtCg00080 and AtCg00220 and AtCg00300 and AtCg00550 and AtCg00560 and AtCg00570 and AtCg00580 and AtCg00690 and AtCg00700) or (ATTaz_0_CG10190 and ATTaz_0_CG10310 and ATTaz_0_CG10360 and ATTaz_0_CG10990 and ATTaz_0_CG11080 and ATTaz_0_1G42060 and ATTaz_0_1G59500 and ATTaz_0_1G70150 and ATTaz_0_2G13910 and ATTaz_0_2G29660 and ATTaz_0_2G29860 and ATTaz_0_3G30370 and ATTaz_0_4G28460 and ATTaz_0_5G64940 and AtCg00070 and AtCg00080 and AtCg00220 and AtCg00300 and AtCg00550 and AtCg00560 and AtCg00570 and AtCg00580 and AtCg00690 and AtCg00700) or (ATTaz_0_CG10190 and ATTaz_0_CG10250 and ATTaz_0_CG10360 and ATTaz_0_CG10990 and ATTaz_0_CG11080 and ATTaz_0_1G42060 and ATTaz_0_1G59500 and ATTaz_0_1G70150 and ATTaz_0_2G13910 and ATTaz_0_2G29660 and ATTaz_0_2G29860 and ATTaz_0_3G30370 and ATTaz_0_4G28460 and ATTaz_0_5G64940 and AtCg00070 and AtCg00080 and AtCg00220 and AtCg00300 and AtCg00550 and AtCg00560 and AtCg00570 and AtCg00580 and AtCg00690 and AtCg00700) or (ATTaz_0_CG10190 and ATTaz_0_CG10310 and ATTaz_0_CG10360 and ATTaz_0_CG10990 and ATTaz_0_CG11000 and ATTaz_0_1G42060 and ATTaz_0_1G59500 and ATTaz_0_1G70150 and ATTaz_0_2G13910 and ATTaz_0_2G29660 and ATTaz_0_2G29860 and ATTaz_0_3G30370 and ATTaz_0_4G28460 and ATTaz_0_5G64940 and AtCg00070 and AtCg00080 and AtCg00220 and AtCg00300 and AtCg00550 and AtCg00560 and AtCg00570 and AtCg00580 and AtCg00690 and AtCg00700) or (ATTaz_0_CG10110 and ATTaz_0_CG10310 and ATTaz_0_CG10360 and ATTaz_0_CG10990 and ATTaz_0_CG11080 and ATTaz_0_1G42060 and ATTaz_0_1G59500 and ATTaz_0_1G70150 and ATTaz_0_2G13910 and ATTaz_0_2G29660 and ATTaz_0_2G29860 and ATTaz_0_3G30370 and ATTaz_0_4G28460 and ATTaz_0_5G64940 and AtCg00070 and AtCg00080 and AtCg00220 and AtCg00300 and AtCg00550 and AtCg00560 and AtCg00570 and AtCg00580 and AtCg00690 and AtCg00700) or (ATTaz_0_CG10190 and ATTaz_0_CG10310 and ATTaz_0_CG10360 and ATTaz_0_CG10850 and ATTaz_0_CG11080 and ATTaz_0_1G42060 and ATTaz_0_1G59500 and ATTaz_0_1G70150 and ATTaz_0_2G13910 and ATTaz_0_2G29660 and ATTaz_0_2G29860 and ATTaz_0_3G30370 and ATTaz_0_4G28460 and ATTaz_0_5G64940 and AtCg00070 and AtCg00080 and AtCg00220 and AtCg00300 and AtCg00550 and AtCg00560 and AtCg00570 and AtCg00580 and AtCg00690 and AtCg00700) or (ATTaz_0_CG10190 and ATTaz_0_CG10250 and ATTaz_0_CG10360 and ATTaz_0_CG10990 and ATTaz_0_CG11000 and ATTaz_0_1G42060 and ATTaz_0_1G59500 and ATTaz_0_1G70150 and ATTaz_0_2G13910 and ATTaz_0_2G29660 and ATTaz_0_2G29860 and ATTaz_0_3G30370 and ATTaz_0_4G28460 and ATTaz_0_5G64940 and AtCg00070 and AtCg00080 and AtCg00220 and AtCg00300 and AtCg00550 and AtCg00560 and AtCg00570 and AtCg00580 and AtCg00690 and AtCg00700) or (ATTaz_0_CG10110 and ATTaz_0_CG10250 and ATTaz_0_CG10360 and ATTaz_0_CG10990 and ATTaz_0_CG11080 and ATTaz_0_1G42060 and ATTaz_0_1G59500 and ATTaz_0_1G70150 and ATTaz_0_2G13910 and ATTaz_0_2G29660 and ATTaz_0_2G29860 and ATTaz_0_3G30370 and ATTaz_0_4G28460 and ATTaz_0_5G64940 and AtCg00070 and AtCg00080 and AtCg00220 and AtCg00300 and AtCg00550 and AtCg00560 and AtCg00570 and AtCg00580 and AtCg00690 and AtCg00700) or (ATTaz_0_CG10050 and ATTaz_0_CG10310 and ATTaz_0_CG10360 and ATTaz_0_CG10990 and ATTaz_0_CG11080 and ATTaz_0_1G42060 and ATTaz_0_1G59500 and ATTaz_0_1G70150 and ATTaz_0_2G13910 and ATTaz_0_2G29660 and ATTaz_0_2G29860 and ATTaz_0_3G30370 and ATTaz_0_4G28460 and ATTaz_0_5G64940 and AtCg00070 and AtCg00080 and AtCg00220 and AtCg00300 and AtCg00550 and AtCg00560 and AtCg00570 and AtCg00580 and AtCg00690 and AtCg00700) or (ATTaz_0_CG10110 and ATTaz_0_CG10310 and ATTaz_0_CG10360 and ATTaz_0_CG10990 and ATTaz_0_CG11000 and ATTaz_0_1G42060 and ATTaz_0_1G59500 and ATTaz_0_1G70150 and ATTaz_0_2G13910 and ATTaz_0_2G29660 and ATTaz_0_2G29860 and ATTaz_0_3G30370 and ATTaz_0_4G28460 and ATTaz_0_5G64940 and AtCg00070 and AtCg00080 and AtCg00220 and AtCg00300 and AtCg00550 and AtCg00560 and AtCg00570 and AtCg00580 and AtCg00690 and AtCg00700) or (ATTaz_0_CG10190 and ATTaz_0_CG10250 and ATTaz_0_CG10360 and ATTaz_0_CG10850 and ATTaz_0_CG11080 and ATTaz_0_1G42060 and ATTaz_0_1G59500 and ATTaz_0_1G70150 and ATTaz_0_2G13910 and ATTaz_0_2G29660 and ATTaz_0_2G29860 and ATTaz_0_3G30370 and ATTaz_0_4G28460 and ATTaz_0_5G64940 and AtCg00070 and AtCg00080 and AtCg00220 and AtCg00300 and AtCg00550 and AtCg00560 and AtCg00570 and AtCg00580 and AtCg00690 and AtCg00700) or (ATTaz_0_CG10050 and ATTaz_0_CG10250 and ATTaz_0_CG10360 and ATTaz_0_CG10990 and ATTaz_0_CG11080 and ATTaz_0_1G42060 and ATTaz_0_1G59500 and ATTaz_0_1G70150 and ATTaz_0_2G13910 and ATTaz_0_2G29660 and ATTaz_0_2G29860 and ATTaz_0_3G30370 and ATTaz_0_4G28460 and ATTaz_0_5G64940 and AtCg00070 and AtCg00080 and AtCg00220 and AtCg00300 and AtCg00550 and AtCg00560 and AtCg00570 and AtCg00580 and AtCg00690 and AtCg00700) or (ATTaz_0_CG10190 and ATTaz_0_CG10310 and ATTaz_0_CG10360 and ATTaz_0_CG10860 and ATTaz_0_CG10990 and ATTaz_0_1G42060 and ATTaz_0_1G59500 and ATTaz_0_1G70150 and ATTaz_0_2G13910 and ATTaz_0_2G29660 and ATTaz_0_2G29860 and ATTaz_0_3G30370 and ATTaz_0_4G28460 and ATTaz_0_5G64940 and AtCg00070 and AtCg00080 and AtCg00220 and AtCg00300 and AtCg00550 and AtCg00560 and AtCg00570 and AtCg00580 and AtCg00690 and AtCg00700) or (ATTaz_0_CG10190 and ATTaz_0_CG10310 and ATTaz_0_CG10360 and ATTaz_0_CG10850 and ATTaz_0_CG11000 and ATTaz_0_1G42060 and ATTaz_0_1G59500 and ATTaz_0_1G70150 and ATTaz_0_2G13910 and ATTaz_0_2G29660 and ATTaz_0_2G29860 and ATTaz_0_3G30370 and ATTaz_0_4G28460 and ATTaz_0_5G64940 and AtCg00070 and AtCg00080 and AtCg00220 and AtCg00300 and AtCg00550 and AtCg00560 and AtCg00570 and AtCg00580 and AtCg00690 and AtCg00700) or (ATTaz_0_CG10110 and ATTaz_0_CG10310 and ATTaz_0_CG10360 and ATTaz_0_CG10850 and ATTaz_0_CG11080 and ATTaz_0_1G42060 and ATTaz_0_1G59500 and ATTaz_0_1G70150 and ATTaz_0_2G13910 and ATTaz_0_2G29660 and ATTaz_0_2G29860 and ATTaz_0_3G30370 and ATTaz_0_4G28460 and ATTaz_0_5G64940 and AtCg00070 and AtCg00080 and AtCg00220 and AtCg00300 and AtCg00550 and AtCg00560 and AtCg00570 and AtCg00580 and AtCg00690 and AtCg00700) or (ATTaz_0_CG10110 and ATTaz_0_CG10250 and ATTaz_0_CG10360 and ATTaz_0_CG10990 and ATTaz_0_CG11000 and ATTaz_0_1G42060 and ATTaz_0_1G59500 and ATTaz_0_1G70150 and ATTaz_0_2G13910 and ATTaz_0_2G29660 and ATTaz_0_2G29860 and ATTaz_0_3G30370 and ATTaz_0_4G28460 and ATTaz_0_5G64940 and AtCg00070 and AtCg00080 and AtCg00220 and AtCg00300 and AtCg00550 and AtCg00560 and AtCg00570 and AtCg00580 and AtCg00690 and AtCg00700) or (ATTaz_0_CG10050 and ATTaz_0_CG10310 and ATTaz_0_CG10360 and ATTaz_0_CG10990 and ATTaz_0_CG11000 and ATTaz_0_1G42060 and ATTaz_0_1G59500 and ATTaz_0_1G70150 and ATTaz_0_2G13910 and ATTaz_0_2G29660 and ATTaz_0_2G29860 and ATTaz_0_3G30370 and ATTaz_0_4G28460 and ATTaz_0_5G64940 and AtCg00070 and AtCg00080 and AtCg00220 and AtCg00300 and AtCg00550 and AtCg00560 and AtCg00570 and AtCg00580 and AtCg00690 and AtCg00700) or (ATTaz_0_CG10190 and ATTaz_0_CG10250 and ATTaz_0_CG10360 and ATTaz_0_CG10860 and ATTaz_0_CG10990 and ATTaz_0_1G42060 and ATTaz_0_1G59500 and ATTaz_0_1G70150 and ATTaz_0_2G13910 and ATTaz_0_2G29660 and ATTaz_0_2G29860 and ATTaz_0_3G30370 and ATTaz_0_4G28460 and ATTaz_0_5G64940 and AtCg00070 and AtCg00080 and AtCg00220 and AtCg00300 and AtCg00550 and AtCg00560 and AtCg00570 and AtCg00580 and AtCg00690 and AtCg00700) or (ATTaz_0_CG10190 and ATTaz_0_CG10250 and ATTaz_0_CG10360 and ATTaz_0_CG10850 and ATTaz_0_CG11000 and ATTaz_0_1G42060 and ATTaz_0_1G59500 and ATTaz_0_1G70150 and ATTaz_0_2G13910 and ATTaz_0_2G29660 and ATTaz_0_2G29860 and ATTaz_0_3G30370 and ATTaz_0_4G28460 and ATTaz_0_5G64940 and AtCg00070 and AtCg00080 and AtCg00220 and AtCg00300 and AtCg00550 and AtCg00560 and AtCg00570 and AtCg00580 and AtCg00690 and AtCg00700) or (ATTaz_0_CG10110 and ATTaz_0_CG10250 and ATTaz_0_CG10360 and ATTaz_0_CG10850 and ATTaz_0_CG11080 and ATTaz_0_1G42060 and ATTaz_0_1G59500 and ATTaz_0_1G70150 and ATTaz_0_2G13910 and ATTaz_0_2G29660 and ATTaz_0_2G29860 and ATTaz_0_3G30370 and ATTaz_0_4G28460 and ATTaz_0_5G64940 and AtCg00070 and AtCg00080 and AtCg00220 and AtCg00300 and AtCg00550 and AtCg00560 and AtCg00570 and AtCg00580 and AtCg00690 and AtCg00700) or (ATTaz_0_CG10050 and ATTaz_0_CG10310 and ATTaz_0_CG10360 and ATTaz_0_CG10850 and ATTaz_0_CG11080 and ATTaz_0_1G42060 and ATTaz_0_1G59500 and ATTaz_0_1G70150 and ATTaz_0_2G13910 and ATTaz_0_2G29660 and ATTaz_0_2G29860 and ATTaz_0_3G30370 and ATTaz_0_4G28460 and ATTaz_0_5G64940 and AtCg00070 and AtCg00080 and AtCg00220 and AtCg00300 and AtCg00550 and AtCg00560 and AtCg00570 and AtCg00580 and AtCg00690 and AtCg00700) or (ATTaz_0_CG10050 and ATTaz_0_CG10250 and ATTaz_0_CG10360 and ATTaz_0_CG10990 and ATTaz_0_CG11000 and ATTaz_0_1G42060 and ATTaz_0_1G59500 and ATTaz_0_1G70150 and ATTaz_0_2G13910 and ATTaz_0_2G29660 and ATTaz_0_2G29860 and ATTaz_0_3G30370 and ATTaz_0_4G28460 and ATTaz_0_5G64940 and AtCg00070 and AtCg00080 and AtCg00220 and AtCg00300 and AtCg00550 and AtCg00560 and AtCg00570 and AtCg00580 and AtCg00690 and AtCg00700) or (ATTaz_0_CG10190 and ATTaz_0_CG10310 and ATTaz_0_CG10360 and ATTaz_0_CG10700 and ATTaz_0_CG11080 and ATTaz_0_1G42060 and ATTaz_0_1G59500 and ATTaz_0_1G70150 and ATTaz_0_2G13910 and ATTaz_0_2G29660 and ATTaz_0_2G29860 and ATTaz_0_3G30370 and ATTaz_0_4G28460 and ATTaz_0_5G64940 and AtCg00070 and AtCg00080 and AtCg00220 and AtCg00300 and AtCg00550 and AtCg00560 and AtCg00570 and AtCg00580 and AtCg00690 and AtCg00700) or (ATTaz_0_CG10110 and ATTaz_0_CG10310 and ATTaz_0_CG10360 and ATTaz_0_CG10860 and ATTaz_0_CG10990 and ATTaz_0_1G42060 and ATTaz_0_1G59500 and ATTaz_0_1G70150 and ATTaz_0_2G13910 and ATTaz_0_2G29660 and ATTaz_0_2G29860 and ATTaz_0_3G30370 and ATTaz_0_4G28460 and ATTaz_0_5G64940 and AtCg00070 and AtCg00080 and AtCg00220 and AtCg00300 and AtCg00550 and AtCg00560 and AtCg00570 and AtCg00580 and AtCg00690 and AtCg00700) or (ATTaz_0_CG10110 and ATTaz_0_CG10310 and ATTaz_0_CG10360 and ATTaz_0_CG10850 and ATTaz_0_CG11000 and ATTaz_0_1G42060 and ATTaz_0_1G59500 and ATTaz_0_1G70150 and ATTaz_0_2G13910 and ATTaz_0_2G29660 and ATTaz_0_2G29860 and ATTaz_0_3G30370 and ATTaz_0_4G28460 and ATTaz_0_5G64940 and AtCg00070 and AtCg00080 and AtCg00220 and AtCg00300 and AtCg00550 and AtCg00560 and AtCg00570 and AtCg00580 and AtCg00690 and AtCg00700) or (ATTaz_0_CG10050 and ATTaz_0_CG10250 and ATTaz_0_CG10360 and ATTaz_0_CG10850 and ATTaz_0_CG11080 and ATTaz_0_1G42060 and ATTaz_0_1G59500 and ATTaz_0_1G70150 and ATTaz_0_2G13910 and ATTaz_0_2G29660 and ATTaz_0_2G29860 and ATTaz_0_3G30370 and ATTaz_0_4G28460 and ATTaz_0_5G64940 and AtCg00070 and AtCg00080 and AtCg00220 and AtCg00300 and AtCg00550 and AtCg00560 and AtCg00570 and AtCg00580 and AtCg00690 and AtCg00700) or (ATTaz_0_CG10190 and ATTaz_0_CG10250 and ATTaz_0_CG10360 and ATTaz_0_CG10700 and ATTaz_0_CG11080 and ATTaz_0_1G42060 and ATTaz_0_1G59500 and ATTaz_0_1G70150 and ATTaz_0_2G13910 and ATTaz_0_2G29660 and ATTaz_0_2G29860 and ATTaz_0_3G30370 and ATTaz_0_4G28460 and ATTaz_0_5G64940 and AtCg00070 and AtCg00080 and AtCg00220 and AtCg00300 and AtCg00550 and AtCg00560 and AtCg00570 and AtCg00580 and AtCg00690 and AtCg00700) or (ATTaz_0_CG10190 and ATTaz_0_CG10310 and ATTaz_0_CG10360 and ATTaz_0_CG10850 and ATTaz_0_CG10860 and ATTaz_0_1G42060 and ATTaz_0_1G59500 and ATTaz_0_1G70150 and ATTaz_0_2G13910 and ATTaz_0_2G29660 and ATTaz_0_2G29860 and ATTaz_0_3G30370 and ATTaz_0_4G28460 and ATTaz_0_5G64940 and AtCg00070 and AtCg00080 and AtCg00220 and AtCg00300 and AtCg00550 and AtCg00560 and AtCg00570 and AtCg00580 and AtCg00690 and AtCg00700) or (ATTaz_0_CG10110 and ATTaz_0_CG10250 and ATTaz_0_CG10360 and ATTaz_0_CG10860 and ATTaz_0_CG10990 and ATTaz_0_1G42060 and ATTaz_0_1G59500 and ATTaz_0_1G70150 and ATTaz_0_2G13910 and ATTaz_0_2G29660 and ATTaz_0_2G29860 and ATTaz_0_3G30370 and ATTaz_0_4G28460 and ATTaz_0_5G64940 and AtCg00070 and AtCg00080 and AtCg00220 and AtCg00300 and AtCg00550 and AtCg00560 and AtCg00570 and AtCg00580 and AtCg00690 and AtCg00700) or (ATTaz_0_CG10110 and ATTaz_0_CG10250 and ATTaz_0_CG10360 and ATTaz_0_CG10850 and ATTaz_0_CG11000 and ATTaz_0_1G42060 and ATTaz_0_1G59500 and ATTaz_0_1G70150 and ATTaz_0_2G13910 and ATTaz_0_2G29660 and ATTaz_0_2G29860 and ATTaz_0_3G30370 and ATTaz_0_4G28460 and ATTaz_0_5G64940 and AtCg00070 and AtCg00080 and AtCg00220 and AtCg00300 and AtCg00550 and AtCg00560 and AtCg00570 and AtCg00580 and AtCg00690 and AtCg00700) or (ATTaz_0_CG10050 and ATTaz_0_CG10310 and ATTaz_0_CG10360 and ATTaz_0_CG10860 and ATTaz_0_CG10990 and ATTaz_0_1G42060 and ATTaz_0_1G59500 and ATTaz_0_1G70150 and ATTaz_0_2G13910 and ATTaz_0_2G29660 and ATTaz_0_2G29860 and ATTaz_0_3G30370 and ATTaz_0_4G28460 and ATTaz_0_5G64940 and AtCg00070 and AtCg00080 and AtCg00220 and AtCg00300 and AtCg00550 and AtCg00560 and AtCg00570 and AtCg00580 and AtCg00690 and AtCg00700) or (ATTaz_0_CG10050 and ATTaz_0_CG10310 and ATTaz_0_CG10360 and ATTaz_0_CG10850 and ATTaz_0_CG11000 and ATTaz_0_1G42060 and ATTaz_0_1G59500 and ATTaz_0_1G70150 and ATTaz_0_2G13910 and ATTaz_0_2G29660 and ATTaz_0_2G29860 and ATTaz_0_3G30370 and ATTaz_0_4G28460 and ATTaz_0_5G64940 and AtCg00070 and AtCg00080 and AtCg00220 and AtCg00300 and AtCg00550 and AtCg00560 and AtCg00570 and AtCg00580 and AtCg00690 and AtCg00700) or (ATTaz_0_CG10190 and ATTaz_0_CG10310 and ATTaz_0_CG10360 and ATTaz_0_CG10710 and ATTaz_0_CG10990 and ATTaz_0_1G42060 and ATTaz_0_1G59500 and ATTaz_0_1G70150 and ATTaz_0_2G13910 and ATTaz_0_2G29660 and ATTaz_0_2G29860 and ATTaz_0_3G30370 and ATTaz_0_4G28460 and ATTaz_0_5G64940